Beta-alanine metabolism in Pseudomonas stutzeri NF13
Subsystem of AGORA2 Pseudomonas stutzeri NF13, a genome-scale metabolic model of Pseudomonas stutzeri NF13, version 2.01. It holds 5 reactions and 7 genes.
Reactions are grouped by the subsystem they have in other AGORA2 strains.

reaction | equation | compartment | EC | gene rule | PMID
Aminobutyraldehyde Dehydrogenase | 4-Aminobutanal + Water + Nicotinamide adenine dinucleotide → 4-Aminobutanoate + 2 proton + Nicotinamide adenine dinucleotide - reduced | cytoplasm | 1.2.1.-, 1.2.1.19, 1.2.1.3 | B381_RS03430 or B381_RS09195 or B381_RS20175 or B381_RS18770 | -
4-Aminobutyraldehyde:nad[c]+ oxidoreductase | 4-Aminobutanal + Water + Nicotinamide adenine dinucleotide phosphate ⇌ 4-Aminobutanoate + 2 proton + Nicotinamide adenine dinucleotide phosphate - reduced | cytoplasm | 1.2.1.3 | B381_RS20175 or B381_RS03430 or B381_RS09195 or B381_RS18770 | -
Aspartate 1-Decarboxylase | L-aspartate + proton → beta-alanine + Carbon dioxide | cytoplasm | 4.1.1.11, 4.1.1.15 | 1212548.4.451.peg | -
B-alanine-pyruvate aminotransferase | beta-alanine + Pyruvate ⇌ L-alanine + 3-oxopropanoate | cytoplasm | 2.6.1.18 | B381_RS20180 or B381_RS20035 | -
Beta-Aminopropion Aldehyde:NAD+ Oxidoreductase | beta-Aminopropion aldehyde + Water + Nicotinamide adenine dinucleotide → beta-alanine + 2 proton + Nicotinamide adenine dinucleotide - reduced | cytoplasm | - | B381_RS18770 or B381_RS20175 or B381_RS09195 or B381_RS03430 | -